Ubiquinone and other terpenoid-quinone biosynthesis in an organism or community that the file does not name
Subsystem of Anaerotruncus_SEED_model (itsamit/BovineGut), a genome-scale metabolic model of an organism or community that the file does not name. It holds 12 reactions and 6 genes.
The model file names no subsystems; reactions are grouped by the subsystem or pathway that their identifiers have in BiGG, VMH, KEGG or MetaCyc, so a group may be only a fragment of its pathway.

reaction | equation | compartment | EC | gene rule | PMID
rxn03397_c0 | S-Adenosyl-L-methionine + 2-Octaprenyl-6-methoxy-1,4-benzoquinone → S-Adenosyl-homocysteine + H+ + 2-Octaprenyl-3-methyl-6-methoxy-1,4-benzoquinone | cytosol_0 | 2.1.1.201 | fig|6666666.1104744.peg.239 | -
2 Octaprenyl 3 methyl 6 methoxy 1 4 benzoquinone NADPH2 oxygen oxidoreductase | O2 + H+ + 2-Octaprenyl-3-methyl-6-methoxy-1,4-benzoquinone + NADPH → 2-Octaprenyl-3-methyl-5-hydroxy-6-methoxy-1,4-benzoquinone + H2O + NADP | cytosol_0 | 1.14.13.- | unknown gene | -
3-demethylubiquinone-9 3-o-methyltransferase | S-Adenosyl-L-methionine + 2-Octaprenyl-3-methyl-5-hydroxy-6-methoxy-1,4-benzoquinone → S-Adenosyl-homocysteine + H+ + Ubiquinone-8 | cytosol_0 | 2.1.1.64 | unknown gene | -
L-Tyrosine:2-oxoglutarate aminotransferase | 2-Oxoglutarate + L-Tyrosine ⇌ L-Glutamate + p-hydroxyphenylpyruvate | cytosol_0 | 2.6.1.1, 2.6.1.5, 2.6.1.57 | fig|6666666.1104744.peg.994 or fig|6666666.1104744.peg.1895 or ((fig|6666666.1104744.peg.240) and unknown gene) | -
rxn04674 | S-Adenosyl-L-methionine + Demethylphylloquinone → S-Adenosyl-homocysteine + H+ + Vitamin K1 | cytosol_0 | 2.1.1.163 | fig|6666666.1104744.peg.239 | -
O-Succinylbenzoate:CoA ligase (AMP-forming) | ATP + CoA + Succinylbenzoate ⇌ PPi + AMP + H+ + Succinylbenzoyl-CoA | cytosol_0 | 6.2.1.26 | fig|6666666.1104744.peg.959 | -
Chorismate hydroxymutase | Chorismate ⇌ Isochorismate | cytosol_0 | 5.4.4.2, 5.4.99.6 | fig|6666666.1104744.peg.4019 | -
1R 6R 6 hydroxy 2 succinylcyclohexa 2 4 diene 1 carboxylate hydrolyase 2 succinylbenzoate forming | H2O + Succinylbenzoate → SHCHC | cytosol_0 | 4.2.1.113 | unknown gene | -
chorismate pyruvate-lyase (4-hydroxybenzoate-forming) | Chorismate → 4-Hydroxybenzoate + Pyruvate | cytosol_0 | 4.1.3.40 | unknown gene | -
all trans octaprenyl diphosphate 4 hydroxybenzoate 3 octaprenyltransferase | 4-Hydroxybenzoate + Farnesylfarnesylgeraniol → 3-Octaprenyl-4-hydroxybenzoate + PPi + H+ | cytosol_0 | 2.5.1.-, 2.5.1.39 | unknown gene | -
3 octaprenyl 4 hydroxybenzoate carboxy lyase | H+ + 3-Octaprenyl-4-hydroxybenzoate → 2-Octaprenylphenol + CO2 | cytosol_0 | 4.1.1.- | unknown gene | -
S adenosyl L methionine 3 all trans octaprenylbenzene 1 2 diol 2 O methyltransferase | S-Adenosyl-L-methionine + 2-Octaprenyl-6-hydroxyphenol → H+ + S-Adenosyl-homocysteine + 2-Octaprenyl-6-methoxyphenol | cytosol_0 | 2.1.1.222 | unknown gene | -